Path2Models BMID000000141472: Sulfur metabolism
Organism: Listeria monocytogenes serotype 4a (strain HCC23)
3 reactions and 5 genes.
The model assigns no subsystems; reactions are grouped by the KEGG pathway of their KEGG reaction, so a group may be only a fragment of its pathway. Arrows are two-way because the pipeline did not curate directions.

- acetate + L-cysteine zwitterion <=> O-acetyl-L-serine zwitterion + hydrogen sulfide in the intracellular. O3-acetyl-L-serine:hydrogen-sulfide 2-amino-2-carboxyethyltransferase (EC 2.5.1.47, 2.5.1.49, 2.5.1.65, 4.2.99.8), encoded by LMHCC_2420 or MetaCyc_GIW4_2465_MONOMER.
- CoA + O-acetyl-L-serine zwitterion <=> acetyl-CoA(4-) + L-serine in the intracellular. acetyl-CoA:L-serine O-acetyltransferase (EC 2.3.1.30), encoded by LMHCC_2401 or MetaCyc_GIW4_2433_MONOMER.
- O-succinyl-L-homoserinate(1-) + hydrogen sulfide <=> homocysteine zwitterion + succinate(2-) in the intracellular. O4-succinyl-L-homoserine:hydrogen sulfide S-(3-amino-3-carboxypropyl)transferase (EC 2.5.1.-, 2.5.1.48, 4.2.99.9), encoded by LMHCC_0886.